Starch and sucrose metabolism in Xanthomonas fragariae
Subsystem of KBase model GCF_001705565.1, a genome-scale metabolic model of Xanthomonas fragariae. It holds 9 reactions and 8 genes.
The model file names no subsystems; reactions are grouped by the subsystem or pathway that their identifiers have in BiGG, VMH, KEGG or MetaCyc, so a group may be only a fragment of its pathway.

1. maltose glucohydrolase, EC 3.2.1.20
   H2O + Maltose → 2 D-Glucose  (cytosol)
   Genes: BER92_RS10880

2. Amylomaltase (maltotetraose), EC 2.4.1.25, 2.4.1.8, 3.2.1.20
   Maltose + Maltotetraose ⇌ D-Glucose + Maltopentaose  (cytosol)
   Genes: BER92_RS17590

3. Amylomaltase (maltopentaose), EC 2.4.1.25, 2.4.1.8, 3.2.1.20
   Maltose + Maltopentaose ⇌ D-Glucose + Maltohexaose  (cytosol)
   Genes: BER92_RS17590

4. Amylomaltase (maltotriose), EC 2.4.1.25, 2.4.1.8, 3.2.1.20
   Maltose + Amylotriose ⇌ D-Glucose + Maltotetraose  (cytosol)
   Genes: BER92_RS17590

5. alpha,alpha-Trehalose glucohydrolase, EC 3.2.1.28
   H2O + TRHL ⇌ 2 D-Glucose  (cytosol)
   Genes: BER92_RS02540

6. Maltose alpha-D-glucosylmutase, EC 5.4.99.16
   Maltose ⇌ TRHL  (cytosol)
   Genes: BER92_RS18810

7. cellobiose glucohydrolase, EC 3.2.1.21
   H2O + CELB → 2 beta-D-Glucose  (cytosol)
   Genes: (BER92_RS18215 and BER92_RS08200) or BER92_RS10775

8. Trehalose-6-phosphate phosphohydrolase, EC 3.1.3.12
   H2O + Trehalose 6-phosphate → Phosphate + TRHL  (cytosol)
   Genes: BER92_RS03995

9. cellobiose glucohydrolase, EC 3.2.1.21, 3.2.1.74
   H2O + CELB → 2 D-Glucose  (cytosol)
   Genes: BER92_RS18215 and BER92_RS08200